One subsystem of AGORA2 Bacteroides thetaiotaomicron CL09T03C10, a genome-scale metabolic model of Bacteroides thetaiotaomicron CL09T03C10, version 2.01: 16 reactions and 14 genes.

reaction | equation | compartment | EC | gene rule | PMID
L-aspartate oxidase | L-aspartate + Water + O2 => Hydrogen peroxide + Ammonium + Oxaloacetate | cytosol | 1.4.3.16 | HMPREF1057_RS10010 | -
L-aspartate oxidase | L-aspartate + Fumarate => proton + Iminoaspartate + Succinate | cytosol | 1.4.3.16 | - | -
quinolinate synthase | Dihydroxyacetone phosphate + Iminoaspartate => 2 Water + hydrogenphosphate + quinolinate(2-) | cytosol | 4.1.99.- | 997888.3.1990.peg | -
Nicotinate-Nucleotide Diphosphorylase (Carboxylating) | 2 proton + 5-Phospho-alpha-D-ribose 1-diphosphate + quinolinate(2-) => Carbon dioxide + Nicotinate D-ribonucleotide + Diphosphate | cytosol | 2.4.2.19 | 997888.3.1193.peg | -
Nicotinate-Nucleotide Adenylyltransferase | ATP + proton + Nicotinate D-ribonucleotide => Deamino-NAD+ + Diphosphate | cytosol | 2.7.7.1, 2.7.7.18 | 997888.3.2756.peg | -
NAD synthase (nh3) | ATP + Deamino-NAD+ + Ammonium => AMP + proton + Nicotinamide adenine dinucleotide + Diphosphate | cytosol | 6.3.1.5, 6.3.5.1 | 997888.3.483.peg | -
NAD Synthase (Glutamine-Hydrolysing) | ATP + Deamino-NAD+ + L-glutamine + Water => AMP + L-glutamate + proton + Nicotinamide adenine dinucleotide + Diphosphate | cytosol | 6.3.5.1 | HMPREF1057_RS18050 | -
Nicotinate-nucleotide dimethylbenzimidazole phosphoribosyltransferase | 5,6-Dimethylbenzimidazole + Nicotinate D-ribonucleotide => N1-(5-Phospho-alpha-D-ribosyl)-5,6-dimethylbenzimidazole + proton + Nicotinate | cytosol | 2.4.2.21 | - | -
NAPRTase | proton + Nicotinate + 5-Phospho-alpha-D-ribose 1-diphosphate => Nicotinate D-ribonucleotide + Diphosphate | cytosol | 2.4.2.11 | HMPREF1057_RS02535 | -
Nicotinate D-Ribonucleotide Phosphohydrolase | Water + Nicotinate D-ribonucleotide => Nicotinate D-ribonucleoside + hydrogenphosphate | cytosol | 3.1.3.-, 3.1.3.5 | HMPREF1057_RS16830 or HMPREF1057_RS07070 or HMPREF1057_RS07065 | -
Nicotinate D-Ribonucleoside Kinase | ATP + Nicotinate D-ribonucleoside => ADP + proton + Nicotinate D-ribonucleotide | cytosol | 2.7.1.173 | - | -
nucleotide phosphatase | proton + Nicotinate + alpha-D-Ribose 1-phosphate <=> Nicotinate D-ribonucleoside + hydrogenphosphate | cytosol | 2.4.2.1 | HMPREF1057_RS02635 or HMPREF1057_RS03120 | -
L-aspartate oxidase | L-aspartate + O2 => Hydrogen peroxide + proton + Iminoaspartate | cytosol | 1.4.3.16 | 997888.3.2013.peg | -
NAD Kinase | ATP + Nicotinamide adenine dinucleotide => ADP + proton + Nicotinamide adenine dinucleotide phosphate | cytosol | 2.7.1.23 | HMPREF1057_RS06650 | -
NAD kinase (dTTP) | dTTP + Nicotinamide adenine dinucleotide => dTDP + proton + Nicotinamide adenine dinucleotide phosphate | cytosol | 2.7.1.23 | HMPREF1057_RS06650 | -
Purine-Nucleoside Phosphorylase | hydrogenphosphate + N-Ribosylnicotinamide <=> proton + Nicotinamide + alpha-D-Ribose 1-phosphate | cytosol | 2.4.2.-, 2.4.2.1 | HMPREF1057_RS03120 or HMPREF1057_RS02635 | -

Subsystem: NAD metabolism